Tetracycline biosynthesis in Corynebacterium pseudotuberculosis 258
Subsystem of Path2Models BMID000000142636, a genome-scale metabolic model of Corynebacterium pseudotuberculosis 258. It holds 1 reaction and 2 genes.
The model assigns no subsystems; reactions are grouped by the KEGG pathway of their KEGG reaction, so a group may be only a fragment of its pathway. Arrows are two-way because the pipeline did not curate directions.

- H(+) + malonyl-CoA(5-) + ADP + phosphate <-> acetyl-CoA(4-) + ATP + bicarbonate in the intracellular. Acetyl-CoA:carbon-dioxide ligase (ADP-forming) (EC 6.4.1.2), encoded by Cp258_0612 or Cp258_0486.

Genes: Cp258_0612, Cp258_0486